Riboflavin metabolism in an organism or community that the file does not name
Subsystem of V_parvula (behzadk/ParaGEM), a genome-scale metabolic model of an organism or community that the file does not name. It holds 3 reactions and 3 genes.
The model file names no subsystems; reactions are grouped by the subsystem or pathway that their identifiers have in BiGG, VMH, KEGG or MetaCyc, so a group may be only a fragment of its pathway.

1. ACP1 FMN (ACP1_FMN), EC 3.1.3.2
   FMN + H2O -> Phosphate + Riboflavin  (cytosol)
   Genes: ACZ24730_1

2. GTP cyclohydrolase II (GTPCII)
   GTP + 3 H2O -> Formate + 2 H+ + Diphosphate + 2 5 Diamino 6 hydroxy 4 5 phosphoribosylamino pyrimidine  (cytosol)
   Genes: ACZ24633_1

3. Diaminohydroxyphosphoribosylaminopyrimidine deaminase (DHPPDA)
   H+ + H2O + 2 5 Diamino 6 hydroxy 4 5 phosphoribosylamino pyrimidine -> 5-Amino-6-(5'-phosphoribosylamino)uracil + Ammonium  (cytosol)
   Genes: ACZ24635_1